Mitochondrial transporters - uncharacterised in Homo sapiens
Subsystem of S1SBMLmodel (Benjamin-Reyes-S/MitoCore-curation-workflow), a genome-scale metabolic model of Homo sapiens. It holds 36 reactions and 31 genes.

reaction | equation | compartment | EC | gene rule | PMID
PROtm: PROtm Unknown amino acid carrier - L-Proline | L-Proline [cytosol] <-> L-Proline [mitochondrion] | several | - | unknown gene | -
r1436: r1436 Unknown amino acid carrier - L-Methionine | L-Methionine [cytosol] <-> L-Methionine [mitochondrion] | several | - | unknown gene | -
r1455: r1455 Unknown amino acid carrier - L-Phenylalanine | L-Phenylalanine [cytosol] <-> L-Phenylalanine [mitochondrion] | several | - | unknown gene | -
TRPtm_MitoCore: TRPtm MitoCore Unknown amino acid carrier - L-Tryptophan | L-Tryptophan [cytosol] <-> L-Tryptophan [mitochondrion] | several | - | unknown gene | -
ILEt5m: ILEt5m Unknown amino acid carrier - L-Isoleucine | L-Isoleucine [cytosol] <-> L-Isoleucine [mitochondrion] | several | - | unknown gene | -
LEUt5m: LEUt5m Unknown amino acid carrier - L-Leucine | L-Leucine [cytosol] <-> L-Leucine [mitochondrion] | several | - | unknown gene | -
r1434: r1434 Unknown amino acid carrier - L-Alanine | L-Alanine [cytosol] <-> L-Alanine [mitochondrion] | several | - | unknown gene | -
r1440: r1440 Unknown amino acid carrier - L-Threonine | L-Threonine [cytosol] <-> L-Threonine [mitochondrion] | several | - | unknown gene | -
BALAtmr: BALAtmr Beta-alanine reversible mitochondrial transport (diffusion) | beta-Alanine [cytosol] <-> beta-Alanine [mitochondrion] | several | - | unknown gene | -
PPAtmB_MitoCore: PPAtmB MitoCore Propanoate mitochondrial transport | Propanoate [cytosol] + 0.82 Proton Motive Force [mitochondrion] <-> Propanoate [mitochondrion] + 0.82 Proton Motive Force [cytosol] | several | - | unknown gene | -
FORt2mB_MitoCore: FORt2mB MitoCore Formate mitochondrial transport | Formate [mitochondrion] + 0.82 Proton Motive Force [cytosol] <-> Formate [cytosol] + 0.82 Proton Motive Force [mitochondrion] | several | - | unknown gene | -
r0962B_MitoCore: r0962B MitoCore Folate mitochondrial transport | Folate [cytosol] + 0.82 Proton Motive Force [mitochondrion] <-> Folate [mitochondrion] + 0.82 Proton Motive Force [cytosol] | several | - | unknown gene | -
FUMtmB_MitoCore_TG_reverse: FUMtmB MitoCore Fumarate transport | Fumarate [mitochondrion] + 1.64 Proton Motive Force [cytosol] -> Fumarate [cytosol] + 1.64 Proton Motive Force [mitochondrion] | several | - | SLC25A10 | -
FUMtmB_MitoCore_TG_forward: FUMtmB MitoCore Fumarate transport | Fumarate [cytosol] + 1.64 Proton Motive Force [mitochondrion] -> Fumarate [mitochondrion] + 1.64 Proton Motive Force [cytosol] | several | - | SLC25A10 | - Closed in the default model.
BHBtmB_MitoCore_TG_reverse: BHBtmB MitoCore (R)-3-Hydroxybutanoate mitochondrial transport | (R)-3-Hydroxybutanoate [mitochondrion] + 0.82 Proton Motive Force [cytosol] -> (R)-3-Hydroxybutanoate [cytosol] + 0.82 Proton Motive Force [mitochondrion] | several | - | SLC16A8 or SLC16A6 or SLC16A7 or SLC16A3 or SLC16A1 or SLC16A4 or SLC16A5 | -
BHBtmB_MitoCore_TG_forward: BHBtmB MitoCore (R)-3-Hydroxybutanoate mitochondrial transport | (R)-3-Hydroxybutanoate [cytosol] + 0.82 Proton Motive Force [mitochondrion] -> (R)-3-Hydroxybutanoate [mitochondrion] + 0.82 Proton Motive Force [cytosol] | several | - | SLC16A8 or SLC16A6 or SLC16A7 or SLC16A3 or SLC16A1 or SLC16A4 or SLC16A5 | -
BUTt2mB_MitoCore_TG_reverse: BUTt2mB MitoCore Butyrate mitochondrial transport | Butanoic acid [mitochondrion] + 0.82 Proton Motive Force [cytosol] -> Butanoic acid [cytosol] + 0.82 Proton Motive Force [mitochondrion] | several | - | SLC16A1 | -
BUTt2mB_MitoCore_TG_forward: BUTt2mB MitoCore Butyrate mitochondrial transport | Butanoic acid [cytosol] + 0.82 Proton Motive Force [mitochondrion] -> Butanoic acid [mitochondrion] + 0.82 Proton Motive Force [cytosol] | several | - | SLC16A1 | -
CHLtmB_MitoCore_TG_forward: CHLtmB MitoCore Choline mitochondrial transport | Choline [cytosol] + 0.82 Proton Motive Force [cytosol] -> Choline [mitochondrion] + 0.82 Proton Motive Force [mitochondrion] | several | - | SLC44A1 or SLC22A2 or SLC44A2 or SLC44A5 or SLC44A3 or SLC22A1 or SLC22A5 or SLC44A4 | -
CHLtmB_MitoCore_TG_reverse: CHLtmB MitoCore Choline mitochondrial transport | Choline [mitochondrion] + 0.82 Proton Motive Force [mitochondrion] -> Choline [cytosol] + 0.82 Proton Motive Force [cytosol] | several | - | SLC44A1 or SLC22A2 or SLC44A2 or SLC44A5 or SLC44A3 or SLC22A1 or SLC22A5 or SLC44A4 | -
ASNtm_TG_forward: ASNtm Unknown amino acid carrier - L-Asparagine | L-Asparagine [cytosol] -> L-Asparagine [mitochondrion] | several | - | (SLC7A8 and SLC3A2) or SLC7A2 or SLC7A5 or SLC36A1 or SLC7A1 or SLC43A1 or SLC7A7 or SLC7A3 or SLC43A2 | -
ASNtm_TG_reverse: ASNtm Unknown amino acid carrier - L-Asparagine | L-Asparagine [mitochondrion] -> L-Asparagine [cytosol] | several | - | (SLC7A8 and SLC3A2) or SLC7A2 or SLC7A5 or SLC36A1 or SLC7A1 or SLC43A1 or SLC7A7 or SLC7A3 or SLC43A2 | -
GLNtm_TG_forward: GLNtm Unknown amino acid carrier - L-Glutamine | L-Glutamine [cytosol] -> L-Glutamine [mitochondrion] | several | - | (SLC7A8 and SLC3A2) or SLC7A2 or SLC7A5 or SLC36A1 or SLC7A1 or SLC43A1 or SLC7A7 or SLC7A3 or SLC43A2 | -
GLNtm_TG_reverse: GLNtm Unknown amino acid carrier - L-Glutamine | L-Glutamine [mitochondrion] -> L-Glutamine [cytosol] | several | - | (SLC7A8 and SLC3A2) or SLC7A2 or SLC7A5 or SLC36A1 or SLC7A1 or SLC43A1 or SLC7A7 or SLC7A3 or SLC43A2 | -
r1078_TG_forward: r1078 Unknown amino acid carrier - L-Tyrosine | L-Tyrosine [cytosol] -> L-Tyrosine [mitochondrion] | several | - | (SLC7A8 and SLC3A2) or SLC7A2 or SLC7A5 or SLC16A10 or SLC36A1 or SLC7A1 or SLC43A1 or SLC7A7 or SLC7A3 or SLC43A2 | -
r1078_TG_reverse: r1078 Unknown amino acid carrier - L-Tyrosine | L-Tyrosine [mitochondrion] -> L-Tyrosine [cytosol] | several | - | (SLC7A8 and SLC3A2) or SLC7A2 or SLC7A5 or SLC16A10 or SLC36A1 or SLC7A1 or SLC43A1 or SLC7A7 or SLC7A3 or SLC43A2 | -
GLYtm_TG_forward: GLYtm Unknown amino acid carrier - Glycine | Glycine [cytosol] -> Glycine [mitochondrion] | several | - | SLC25A38 | -
GLYtm_TG_reverse: GLYtm Unknown amino acid carrier - Glycine | Glycine [mitochondrion] -> Glycine [cytosol] | several | - | SLC25A38 | -
VALt5m_TG_forward: VALt5m Unknown amino acid carrier - L-Valine | L-Valine [cytosol] -> L-Valine [mitochondrion] | several | - | (SLC7A8 and SLC3A2) or SLC7A2 or SLC7A5 or SLC36A1 or SLC7A1 or SLC43A1 or SLC7A7 or SLC7A3 or SLC43A2 | -
VALt5m_TG_reverse: VALt5m Unknown amino acid carrier - L-Valine | L-Valine [mitochondrion] -> L-Valine [cytosol] | several | - | (SLC7A8 and SLC3A2) or SLC7A2 or SLC7A5 or SLC36A1 or SLC7A1 or SLC43A1 or SLC7A7 or SLC7A3 or SLC43A2 | -
r1435_TG_forward: r1435 Unknown amino acid carrier - L-Serine | L-Serine [cytosol] -> L-Serine [mitochondrion] | several | - | (SLC7A8 and SLC3A2) or SLC7A2 or SLC7A5 or SLC36A1 or SLC7A10 or SLC7A1 or SLC43A1 or SLC7A7 or SLC7A3 or SLC43A2 | -
r1435_TG_reverse: r1435 Unknown amino acid carrier - L-Serine | L-Serine [mitochondrion] -> L-Serine [cytosol] | several | - | (SLC7A8 and SLC3A2) or SLC7A2 or SLC7A5 or SLC36A1 or SLC7A10 or SLC7A1 or SLC43A1 or SLC7A7 or SLC7A3 or SLC43A2 | -
UREAtm_TG_forward: UREAtm Urea transport | Urea [cytosol] -> Urea [mitochondrion] | several | - | AQP9 | -
UREAtm_TG_reverse: UREAtm Urea transport | Urea [mitochondrion] -> Urea [cytosol] | several | - | AQP9 | -
r1437_GPRSPLIT_1_TG_forward: r1437 Unknown amino acid carrier - L-Cysteine | L-Cysteine [cytosol] + 7.54216e-06 Pseudo-metabolite of protein ENSG00000125166 [sMOMENT] + 0.000358388 prot_pool pseudometabolite for unmeasured proteins [autoPACMEN] -> L-Cysteine [mitochondrion] | several | 2.6.1.1 | GOT2 | -
r1437_GPRSPLIT_1_TG_reverse: r1437 Unknown amino acid carrier - L-Cysteine | L-Cysteine [mitochondrion] + 7.54216e-06 Pseudo-metabolite of protein ENSG00000125166 [sMOMENT] + 0.000358388 prot_pool pseudometabolite for unmeasured proteins [autoPACMEN] -> L-Cysteine [cytosol] | several | 2.6.1.1 | GOT2 | -